One subsystem of RA8 (SystemsBioinformatics/pub-data), a genome-scale metabolic model of Pseudomonas putida KT2440: 3 reactions and 4 genes.

reaction | equation | compartment | EC | gene rule | PMID
GTP cyclohydrolase | GTP + H2O -> 7,8-dihydroneopterin 3'-triphosphate + formate + H+ | system | 3.5.4.16 | PP_1823 or PP_2512 | -
dihydroneopterin aldolase;7,8-dihydroneopterin aldolase | 7,8-dihydroneopterin -> 6-(hydroxymethyl)-7,8-dihydropterin + glycolaldehyde | system | 4.1.2.25 | PP_0392 | -
6-hydroxymethyl-7,8-dihydropterin pyrophosphokinase;ATP:2-amino-4-hydroxy-6-hydroxymethyl-7,8-dihydropteridine 6-diphosphotransferase;2-amino-4-hydroxy-6-hydroxymethyldihydropteridine pyrophosphokinase;2-amino-4-hydroxy-6-hydroxymethyldihydropteridine diphosphokinase | 6-(hydroxymethyl)-7,8-dihydropterin + ATP -> AMP + (7,8-dihydropterin-6-yl)methyl diphosphate + H+ | system | 2.7.6.3 | PP_4698 | -

Subsystem: 6-hydroxymethyl-dihydropterin diphosphate biosynthesis I